Human_S_4_DEF (opencobra/cobratoolbox), a genome-scale metabolic model of Homo sapiens: subsystems with one or two reactions

Stilbene, coumarine and lignin biosynthesis
- Cis-beta-D-Glucosyl-2-hydroxycinnamate + H2O -> Cis-2-Hydroxy cinnamate + glc-D(c) + H+ in the cytosol. Beta-D-Glucosyl-2-coumarinate glucohydrolase (EC 3.2.1.21), no gene assigned.
- 2 Trans 4 Hydroxycinnamate + O2 -> 2 3,4-Dihydroxy-trans-cinnamate in the cytosol. 4-Coumarate:oxygen oxidoreductase, no gene assigned.

Heme Degradation
- 5 H+ + 3 NADPH + 3 O2 + Protoheme -> Biliverdin cytosol + Carbon monoxide + Fe2+ + 3 H2O + 3 NADP+ in the cytosol. Heme oxygenase 1 (EC 1.14.99.3), no gene assigned.
- Biliverdin cytosol + H+ + NADPH -> Bilirubin cytosol + NADP+ in the cytosol. Nad(p)h biliverdin reductase (EC 1.3.1.24), no gene assigned.

Vitamin B12 Metabolism
- 2 Aquacob(III)alamin + H+ + NADH -> 2 Cob II alamin C62H88CoN13O14P + 2 H2O + NAD+ in the cytosol. NADH:cob(III)alamine oxidoreductase (EC 1.16.1.3), no gene assigned.
- ATP + Cob(I)alamin + H+ <-> Adenosylcobalamin + Inorganic triphosphate in the mitochondrion. Cob(I)alamin adenosyltransferase, mitochondrial (EC 2.5.1.17), no gene assigned.

D-arg and D-orn metabolism
- arg-D(x) + H2O + O2 -> 2-Oxoarginine + Hydrogen peroxide + Ammonium in the peroxisome. D-arginine oxidase, perixosomal (EC 1.4.3.3), no gene assigned.
- H2O + O2 + orn-D(x) -> 5-Amino-2-oxopentanoate + Hydrogen peroxide + Ammonium in the peroxisome. D-ornithine oxidase, perixosomal (EC 1.4.3.3), no gene assigned.

Tyr, Phe, Trp Biosynthesis
- O2 + phe-L(c) + Tetrahydrobiopterin -> Tetrahydrobiopterin-4a-carbinolamine + tyr-L(c) in the cytosol. L-Phenylalanine,tetrahydrobiopterin:oxygen oxidoreductase (4-hydroxylating), no gene assigned.

Others
- H2O + Inorganic triphosphate -> H+ + Phosphate + Diphosphate in the cytosol. Inorganic triphosphatase (EC 3.6.1.25), no gene assigned.
- H2O + Inorganic triphosphate -> H+ + Phosphate + Diphosphate in the mitochondrion. Inorganic triphosphatase, mitochondrial (EC 3.6.1.25), no gene assigned.